Fatty acid synthesis in Escherichia coli str K 12 substr MG1655
Subsystem of AGORA2 Escherichia coli str K 12 substr MG1655, a genome-scale metabolic model of Escherichia coli str K 12 substr MG1655, version 2.01. It holds 138 reactions and 13 genes.

1. 2-methylpropionyl-ACPmalonyl-[acyl-carrier-protein] C-acyltransferase (decarboxylating) (3OAS2M3), EC 2.3.1.41
   2-methylpropionyl-ACP,isobutyryl-ACP + H+ + Malonyl-[acyl-carrier protein] → 4-methyl-3-oxo-pentanoyl-ACP + acyl carrier protein + CO2  (cytosol)
   Genes: 511145.12.peg.1134 and 511145.12.peg.1138

2. 4-methyl-3-oxo-pentanoyl-ACPNADP+ oxidoreductase (3OAR4M5), EC 1.1.1.100
   4-methyl-3-oxo-pentanoyl-ACP + H+ + NADPH ⇌ 4-methyl-3-hydroxy-pentanoyl-ACP + NADP+  (cytosol)
   Genes: 511145.12.peg.1136 or 511145.12.peg.2219

3. 4-methyl-3-hydroxy-pentanoyl-ACP hydro-lyase (3HAD4M5), EC 4.2.1.59
   4-methyl-3-hydroxy-pentanoyl-ACP → 4-methyl-trans-pent-2-enoyl-ACP + H2O  (cytosol)
   Genes: 511145.12.peg.187

4. 4-methyl-trans-pent-2-enoyl-ACPNAD+ oxidoreductase (A-specific) (EAR4M5x), EC 1.3.1.9
   4-methyl-trans-pent-2-enoyl-ACP + H+ + NADH → 4-methyl-pentanoyl-ACP + NAD+  (cytosol)
   Genes: 511145.12.peg.1342

5. 4-methyl-pentanoyl-ACPmalonyl-[acyl-carrier-protein] C-acyltransferase (decarboxylating) (3OAS4M5), EC 2.3.1.41
   4-methyl-pentanoyl-ACP + H+ + Malonyl-[acyl-carrier protein] → 6-methyl-3-oxo-heptanoyl-ACP + acyl carrier protein + CO2  (cytosol)
   Genes: 511145.12.peg.1134 and 511145.12.peg.1138

6. 6-methyl-3-oxo-heptanoyl-ACPNADP+ oxidoreductase (3OAR6M7), EC 1.1.1.100
   6-methyl-3-oxo-heptanoyl-ACP + H+ + NADPH ⇌ 6-methyl-3-hydroxy-heptanoyl-ACP + NADP+  (cytosol)
   Genes: 511145.12.peg.1136 or 511145.12.peg.2219

7. 6-methyl-3-hydroxy-heptanoyl-ACP hydro-lyase (3HAD6M7), EC 4.2.1.59
   6-methyl-3-hydroxy-heptanoyl-ACP → 6-methyl-trans-hept-2-enoyl-ACP + H2O  (cytosol)
   Genes: 511145.12.peg.187

8. 6-methyl-trans-hept-2-enoyl-ACPNAD+ oxidoreductase (A-specific) (EAR6M7x), EC 1.3.1.9
   6-methyl-trans-hept-2-enoyl-ACP + H+ + NADH → 6-methyl-heptanoyl-ACP + NAD+  (cytosol)
   Genes: 511145.12.peg.1342

9. 6-methyl-heptanoyl-ACPmalonyl-[acyl-carrier-protein] C-acyltransferase (decarboxylating) (3OAS6M7), EC 2.3.1.41
   6-methyl-heptanoyl-ACP + H+ + Malonyl-[acyl-carrier protein] → 8-methyl-3-oxo-nonanoyl-ACP + acyl carrier protein + CO2  (cytosol)
   Genes: 511145.12.peg.1134 and 511145.12.peg.1138

10. 8-methyl-3-oxo-nonanoyl-ACPNADP+ oxidoreductase (3OAR8M9), EC 1.1.1.100
   8-methyl-3-oxo-nonanoyl-ACP + H+ + NADPH ⇌ 8-methyl-3-hydroxy-nonanoyl-ACP + NADP+  (cytosol)
   Genes: 511145.12.peg.1136 or 511145.12.peg.2219

11. 8-methyl-3-hydroxy-nonanoyl-ACP hydro-lyase (3HAD8M9), EC 4.2.1.59
   8-methyl-3-hydroxy-nonanoyl-ACP → 8-methyl-trans-non-2-enoyl-ACP + H2O  (cytosol)
   Genes: 511145.12.peg.187

12. 8-methyl-trans-non-2-enoyl-ACPNAD+ oxidoreductase (A-specific) (EAR8M9x), EC 1.3.1.9
   8-methyl-trans-non-2-enoyl-ACP + H+ + NADH → 8-methyl-nonanoyl-ACP + NAD+  (cytosol)
   Genes: 511145.12.peg.1342

13. 8-methyl-nonanoyl-ACPmalonyl-[acyl-carrier-protein] C-acyltransferase (decarboxylating) (3OAS8M9), EC 2.3.1.41
   8-methyl-nonanoyl-ACP + H+ + Malonyl-[acyl-carrier protein] → 10-methyl-3-oxo-undecanoyl-ACP + acyl carrier protein + CO2  (cytosol)
   Genes: 511145.12.peg.1134 and 511145.12.peg.1138

14. 10-methyl-3-oxo-undecanoyl-ACPNADP+ oxidoreductase (3OAR10M11), EC 1.1.1.100
   10-methyl-3-oxo-undecanoyl-ACP + H+ + NADPH ⇌ 10-methyl-3-hydroxy-undecanoyl-ACP + NADP+  (cytosol)
   Genes: 511145.12.peg.1136 or 511145.12.peg.2219

15. 10-methyl-3-hydroxy-undecanoyl-ACP hydro-lyase (3HAD10M11), EC 4.2.1.59
   10-methyl-3-hydroxy-undecanoyl-ACP → 10-methyl-trans-undec-2-enoyl-ACP + H2O  (cytosol)
   Genes: 511145.12.peg.187

16. 10-methyl-trans-undec-2-enoyl-ACPNAD+ oxidoreductase (A-specific) (EAR10M11x), EC 1.3.1.9
   10-methyl-trans-undec-2-enoyl-ACP + H+ + NADH → 10-methyl-undecanoyl-ACP + NAD+  (cytosol)
   Genes: 511145.12.peg.1342

17. 10-methyl-undecanoyl-ACPmalonyl-[acyl-carrier-protein] C-acyltransferase (decarboxylating) (3OAS10M11), EC 2.3.1.41
   10-methyl-undecanoyl-ACP + H+ + Malonyl-[acyl-carrier protein] → 12-methyl-3-oxo-tridecanoyl-ACP + acyl carrier protein + CO2  (cytosol)
   Genes: 511145.12.peg.1134 and 511145.12.peg.1138

18. 12-methyl-3-oxo-tridecanoyl-ACPNADP+ oxidoreductase (3OAR12M13), EC 1.1.1.100
   12-methyl-3-oxo-tridecanoyl-ACP + H+ + NADPH ⇌ 12-methyl-3-hydroxy-tridecanoyl-ACP + NADP+  (cytosol)
   Genes: 511145.12.peg.1136 or 511145.12.peg.2219

19. 12-methyl-3-hydroxy-tridecanoyl-ACP hydro-lyase (3HAD12M13), EC 4.2.1.59
   12-methyl-3-hydroxy-tridecanoyl-ACP → 12-methyl-trans-tridec-2-enoyl-ACP + H2O  (cytosol)
   Genes: 511145.12.peg.187

20. 12-methyl-trans-tridec-2-enoyl-ACPNAD+ oxidoreductase (A-specific) (EAR12M13x), EC 1.3.1.9
   12-methyl-trans-tridec-2-enoyl-ACP + H+ + NADH → 12-methyl-tridecanoyl-ACP + NAD+  (cytosol)
   Genes: 511145.12.peg.1342

21. 12-methyl-tridecanoyl-ACPmalonyl-[acyl-carrier-protein] C-acyltransferase (decarboxylating) (3OAS12M13), EC 2.3.1.41
   12-methyl-tridecanoyl-ACP + H+ + Malonyl-[acyl-carrier protein] → 14-methyl-3-oxo-pentadecanoyl-ACP + acyl carrier protein + CO2  (cytosol)
   Genes: 511145.12.peg.1134 and 511145.12.peg.1138

22. 14-methyl-3-oxo-pentadecanoyl-ACPNADP+ oxidoreductase (3OAR14M15), EC 1.1.1.100
   14-methyl-3-oxo-pentadecanoyl-ACP + H+ + NADPH ⇌ 14-methyl-3-hydroxy-pentadecanoyl-ACP + NADP+  (cytosol)
   Genes: 511145.12.peg.1136 or 511145.12.peg.2219

23. 14-methyl-3-hydroxy-pentadecanoyl-ACP hydro-lyase (3HAD14M15), EC 4.2.1.59
   14-methyl-3-hydroxy-pentadecanoyl-ACP → 14-methyl-trans-pentadec-2-enoyl-ACP + H2O  (cytosol)
   Genes: 511145.12.peg.187

24. 14-methyl-trans-pentadec-2-enoyl-ACPNAD+ oxidoreductase (A-specific) (EAR14M15x), EC 1.3.1.9
   14-methyl-trans-pentadec-2-enoyl-ACP + H+ + NADH → 14-methyl-pentadecanoyl-ACP + NAD+  (cytosol)
   Genes: 511145.12.peg.1342

25. 3-methylbutanoyl-ACPmalonyl-[acyl-carrier-protein] C-acyltransferase (decarboxylating) (3OAS3M4), EC 2.3.1.41
   3-methylbutanoyl-ACP,isovaleryl-ACP + H+ + Malonyl-[acyl-carrier protein] → 5-methyl-3-oxo-hexanoyl-ACP + acyl carrier protein + CO2  (cytosol)
   Genes: 511145.12.peg.1134 and 511145.12.peg.1138

26. 5-methyl-3-oxo-hexanoyl-ACPNADP+ oxidoreductase (3OAR5M6), EC 1.1.1.100
   5-methyl-3-oxo-hexanoyl-ACP + H+ + NADPH ⇌ 5-methyl-3-hydroxy-hexanoyl-ACP + NADP+  (cytosol)
   Genes: 511145.12.peg.1136 or 511145.12.peg.2219

27. 5-methyl-3-hydroxy-hexanoyl-ACP hydro-lyase (3HAD5M6), EC 4.2.1.59
   5-methyl-3-hydroxy-hexanoyl-ACP → 5-methyl-trans-hex-2-enoyl-ACP + H2O  (cytosol)
   Genes: 511145.12.peg.187

28. 5-methyl-trans-hex-2-enoyl-ACPNAD+ oxidoreductase (A-specific) (EAR5M6x), EC 1.3.1.9
   5-methyl-trans-hex-2-enoyl-ACP + H+ + NADH → 5-methyl-hexanoyl-ACP + NAD+  (cytosol)
   Genes: 511145.12.peg.1342

29. 5-methyl-hexanoyl-ACPmalonyl-[acyl-carrier-protein] C-acyltransferase (decarboxylating) (3OAS5M6), EC 2.3.1.41
   5-methyl-hexanoyl-ACP + H+ + Malonyl-[acyl-carrier protein] → 7-methyl-3-oxo-octanoyl-ACP + acyl carrier protein + CO2  (cytosol)
   Genes: 511145.12.peg.1134 and 511145.12.peg.1138

30. 7-methyl-3-oxo-octanoyl-ACPNADP+ oxidoreductase (3OAR7M8), EC 1.1.1.100
   7-methyl-3-oxo-octanoyl-ACP + H+ + NADPH ⇌ 7-methyl-3-hydroxy-octanoyl-ACP + NADP+  (cytosol)
   Genes: 511145.12.peg.1136 or 511145.12.peg.2219

31. 7-methyl-3-hydroxy-octanoyl-ACP hydro-lyase (3HAD7M8), EC 4.2.1.59
   7-methyl-3-hydroxy-octanoyl-ACP → 7-methyl-trans-oct-2-enoyl-ACP + H2O  (cytosol)
   Genes: 511145.12.peg.187

32. 7-methyl-trans-oct-2-enoyl-ACPNAD+ oxidoreductase (A-specific) (EAR7M8x), EC 1.3.1.9
   7-methyl-trans-oct-2-enoyl-ACP + H+ + NADH → 7-methyl-octanoyl-ACP + NAD+  (cytosol)
   Genes: 511145.12.peg.1342

33. 7-methyl-octanoyl-ACPmalonyl-[acyl-carrier-protein] C-acyltransferase (decarboxylating) (3OAS7M8), EC 2.3.1.41
   7-methyl-octanoyl-ACP + H+ + Malonyl-[acyl-carrier protein] → 9-methyl-3-oxo-decanoyl-ACP + acyl carrier protein + CO2  (cytosol)
   Genes: 511145.12.peg.1134 and 511145.12.peg.1138

34. 9-methyl-3-oxo-decanoyl-ACPNADP+ oxidoreductase (3OAR9M10), EC 1.1.1.100
   9-methyl-3-oxo-decanoyl-ACP + H+ + NADPH ⇌ 9-methyl-3-hydroxy-decanoyl-ACP + NADP+  (cytosol)
   Genes: 511145.12.peg.1136 or 511145.12.peg.2219

35. 9-methyl-3-hydroxy-decanoyl-ACP hydro-lyase (3HAD9M10), EC 4.2.1.59
   9-methyl-3-hydroxy-decanoyl-ACP → 9-methyl-trans-dec-2-enoyl-ACP + H2O  (cytosol)
   Genes: 511145.12.peg.187

36. 9-methyl-trans-dec-2-enoyl-ACPNAD+ oxidoreductase (A-specific) (EAR9M10x), EC 1.3.1.9
   9-methyl-trans-dec-2-enoyl-ACP + H+ + NADH → 9-methyl-decanoyl-ACP + NAD+  (cytosol)
   Genes: 511145.12.peg.1342

37. 9-methyl-decanoyl-ACPmalonyl-[acyl-carrier-protein] C-acyltransferase (decarboxylating) (3OAS9M10), EC 2.3.1.41
   9-methyl-decanoyl-ACP + H+ + Malonyl-[acyl-carrier protein] → 11-methyl-3-oxo-dodecanoyl-ACP + acyl carrier protein + CO2  (cytosol)
   Genes: 511145.12.peg.1134 and 511145.12.peg.1138

38. 11-methyl-3-oxo-dodecanoyl-ACPNADP+ oxidoreductase (3OAR11M12), EC 1.1.1.100
   11-methyl-3-oxo-dodecanoyl-ACP + H+ + NADPH ⇌ 11-methyl-3-hydroxy-dodecanoyl-ACP + NADP+  (cytosol)
   Genes: 511145.12.peg.1136 or 511145.12.peg.2219

39. 11-methyl-3-hydroxy-dodecanoyl-ACP hydro-lyase (3HAD11M12), EC 4.2.1.59
   11-methyl-3-hydroxy-dodecanoyl-ACP → 11-methyl-trans-dodec-2-enoyl-ACP + H2O  (cytosol)
   Genes: 511145.12.peg.187

40. 11-methyl-trans-dodec-2-enoyl-ACPNAD+ oxidoreductase (A-specific) (EAR11M12x), EC 1.3.1.9
   11-methyl-trans-dodec-2-enoyl-ACP + H+ + NADH → 11-methyl-dodecanoyl-ACP + NAD+  (cytosol)
   Genes: 511145.12.peg.1342

41. 11-methyl-dodecanoyl-ACPmalonyl-[acyl-carrier-protein] C-acyltransferase (decarboxylating) (3OAS11M12), EC 2.3.1.41
   11-methyl-dodecanoyl-ACP + H+ + Malonyl-[acyl-carrier protein] → 13-methyl-3-oxo-tetra-decanoyl-ACP + acyl carrier protein + CO2  (cytosol)
   Genes: 511145.12.peg.1134 and 511145.12.peg.1138

42. 13-methyl-3-oxo-tetra-decanoyl-ACPNADP+ oxidoreductase (3OAR13M14), EC 1.1.1.100
   13-methyl-3-oxo-tetra-decanoyl-ACP + H+ + NADPH ⇌ 13-methyl-3-hydroxy-tetra-decanoyl-ACP + NADP+  (cytosol)
   Genes: 511145.12.peg.1136 or 511145.12.peg.2219

43. 13-methyl-3-hydroxy-tetra-decanoyl-ACP hydro-lyase (3HAD13M14), EC 4.2.1.59
   13-methyl-3-hydroxy-tetra-decanoyl-ACP → 13-methyl-trans-tetra-dec-2-enoyl-ACP + H2O  (cytosol)
   Genes: 511145.12.peg.187

44. 13-methyl-trans-tetra-dec-2-enoyl-ACPNAD+ oxidoreductase (A-specific) (EAR13M14x), EC 1.3.1.9
   13-methyl-trans-tetra-dec-2-enoyl-ACP + H+ + NADH → 13-methyl-tetra-decanoyl-ACP + NAD+  (cytosol)
   Genes: 511145.12.peg.1342

45. 13-methyl-tetra-decanoyl-ACPmalonyl-[acyl-carrier-protein] C-acyltransferase (decarboxylating) (3OAS13M14), EC 2.3.1.41
   13-methyl-tetra-decanoyl-ACP + H+ + Malonyl-[acyl-carrier protein] → 15-methyl-3-oxo-hexa-decanoyl-ACP + acyl carrier protein + CO2  (cytosol)
   Genes: 511145.12.peg.1134 and 511145.12.peg.1138

46. 15-methyl-3-oxo-hexa-decanoyl-ACPNADP+ oxidoreductase (3OAR15M16), EC 1.1.1.100
   15-methyl-3-oxo-hexa-decanoyl-ACP + H+ + NADPH ⇌ 15-methyl-3-hydroxy-hexa-decanoyl-ACP + NADP+  (cytosol)
   Genes: 511145.12.peg.1136 or 511145.12.peg.2219

47. 15-methyl-3-hydroxy-hexa-decanoyl-ACP hydro-lyase (3HAD15M16), EC 4.2.1.59
   15-methyl-3-hydroxy-hexa-decanoyl-ACP → 15-methyl-trans-hexa-dec-2-enoyl-ACP + H2O  (cytosol)
   Genes: 511145.12.peg.187

48. 15-methyl-trans-hexa-dec-2-enoyl-ACPNAD+ oxidoreductase (A-specific) (EAR15M16x), EC 1.3.1.9
   15-methyl-trans-hexa-dec-2-enoyl-ACP + H+ + NADH → 15-methyl-hexa-decanoyl-ACP + NAD+  (cytosol)
   Genes: 511145.12.peg.1342

49. 4-methyl-3-oxo-hexanoyl-ACPmalonyl-[acyl-carrier-protein] C-acyltransferase (decarboxylating) (3OAS4M3O6), EC 2.3.1.41
   2-methylbutanoyl-ACP,2-methylbutyryl-ACP + H+ + Malonyl-[acyl-carrier protein] → 4-methyl-3-oxo-hexanoyl-ACP + acyl carrier protein + CO2  (cytosol)
   Genes: 511145.12.peg.1134 and 511145.12.peg.1138

50. 4-methyl-3-oxo-hexanoyl-ACPNADP+ oxidoreductase (3OAR4M6), EC 1.1.1.100
   4-methyl-3-oxo-hexanoyl-ACP + H+ + NADPH ⇌ 4-methyl-3-hydroxy-hexanoyl-ACP + NADP+  (cytosol)
   Genes: 511145.12.peg.1136 or 511145.12.peg.2219

51. 4-methyl-3-hydroxy-hexanoyl-ACP hydro-lyase (3HAD4M6), EC 4.2.1.59
   4-methyl-3-hydroxy-hexanoyl-ACP → 4-methyl-trans-hex-2-enoyl-ACP + H2O  (cytosol)
   Genes: 511145.12.peg.187

52. 4-methyl-trans-hex-2-enoyl-ACPNAD+ oxidoreductase (A-specific) (EAR4M6x), EC 1.3.1.9
   4-methyl-trans-hex-2-enoyl-ACP + H+ + NADH → 4-methyl-hexanoyl-ACP + NAD+  (cytosol)
   Genes: 511145.12.peg.1342

53. 4-methyl-hexanoyl-ACPmalonyl-[acyl-carrier-protein] C-acyltransferase (decarboxylating) (3OAS4M6), EC 2.3.1.41
   4-methyl-hexanoyl-ACP + H+ + Malonyl-[acyl-carrier protein] → 6-methyl-3-oxo-octanoyl-ACP + acyl carrier protein + CO2  (cytosol)
   Genes: 511145.12.peg.1134 and 511145.12.peg.1138

54. 6-methyl-3-oxo-octanoyl-ACPNADP+ oxidoreductase (3OAR6M8), EC 1.1.1.100
   6-methyl-3-oxo-octanoyl-ACP + H+ + NADPH ⇌ 6-methyl-3-hydroxy-octanoyl-ACP + NADP+  (cytosol)
   Genes: 511145.12.peg.1136 or 511145.12.peg.2219

55. 6-methyl-3-hydroxy-octanoyl-ACP hydro-lyase (3HAD6M8), EC 4.2.1.59
   6-methyl-3-hydroxy-octanoyl-ACP → 6-methyl-trans-oct-2-enoyl-ACP + H2O  (cytosol)
   Genes: 511145.12.peg.187

56. 6-methyl-trans-oct-2-enoyl-ACPNAD+ oxidoreductase (A-specific) (EAR6M8x), EC 1.3.1.9
   6-methyl-trans-oct-2-enoyl-ACP + H+ + NADH → 6-methyl-octanoyl-ACP + NAD+  (cytosol)
   Genes: 511145.12.peg.1342

57. 6-methyl-octanoyl-ACPmalonyl-[acyl-carrier-protein] C-acyltransferase (decarboxylating) (3OAS6M8), EC 2.3.1.41
   6-methyl-octanoyl-ACP + H+ + Malonyl-[acyl-carrier protein] → 8-methyl-3-oxo-decanoyl-ACP + acyl carrier protein + CO2  (cytosol)
   Genes: 511145.12.peg.1134 and 511145.12.peg.1138

58. 8-methyl-3-oxo-decanoyl-ACPNADP+ oxidoreductase (3OAR8M10), EC 1.1.1.100
   8-methyl-3-oxo-decanoyl-ACP + H+ + NADPH ⇌ 8-methyl-3-hydroxy-decanoyl-ACP + NADP+  (cytosol)
   Genes: 511145.12.peg.1136 or 511145.12.peg.2219

59. 8-methyl-3-hydroxy-decanoyl-ACP hydro-lyase (3HAD8M10), EC 4.2.1.59
   8-methyl-3-hydroxy-decanoyl-ACP → 8-methyl-trans-dec-2-enoyl-ACP + H2O  (cytosol)
   Genes: 511145.12.peg.187

60. 8-methyl-trans-dec-2-enoyl-ACPNAD+ oxidoreductase (A-specific) (EAR8M10x), EC 1.3.1.9
   8-methyl-trans-dec-2-enoyl-ACP + H+ + NADH → 8-methyl-decanoyl-ACP + NAD+  (cytosol)
   Genes: 511145.12.peg.1342

61. 8-methyl-decanoyl-ACPmalonyl-[acyl-carrier-protein] C-acyltransferase (decarboxylating) (3OAS8M10), EC 2.3.1.41
   8-methyl-decanoyl-ACP + H+ + Malonyl-[acyl-carrier protein] → 10-methyl-3-oxo-dodecanoyl-ACP + acyl carrier protein + CO2  (cytosol)
   Genes: 511145.12.peg.1134 and 511145.12.peg.1138

62. 10-methyl-3-oxo-dodecanoyl-ACPNADP+ oxidoreductase (3OAR10M12), EC 1.1.1.100
   10-methyl-3-oxo-dodecanoyl-ACP + H+ + NADPH ⇌ 10-methyl-3-hydroxy-dodecanoyl-ACP + NADP+  (cytosol)
   Genes: 511145.12.peg.1136 or 511145.12.peg.2219

63. 10-methyl-3-hydroxy-dodecanoyl-ACP hydro-lyase (3HAD10M12), EC 4.2.1.59
   10-methyl-3-hydroxy-dodecanoyl-ACP → 10-methyl-trans-dodec-2-enoyl-ACP + H2O  (cytosol)
   Genes: 511145.12.peg.187

64. 10-methyl-trans-dodec-2-enoyl-ACPNAD+ oxidoreductase (A-specific) (EAR10M12x), EC 1.3.1.9
   10-methyl-trans-dodec-2-enoyl-ACP + H+ + NADH → 10-methyl-dodecanoyl-ACP + NAD+  (cytosol)
   Genes: 511145.12.peg.1342

65. 10-methyl-dodecanoyl-ACPmalonyl-[acyl-carrier-protein] C-acyltransferase (decarboxylating) (3OAS10M12), EC 2.3.1.41
   10-methyl-dodecanoyl-ACP + H+ + Malonyl-[acyl-carrier protein] → 12-methyl-3-oxo-tetra-decanoyl-ACP + acyl carrier protein + CO2  (cytosol)
   Genes: 511145.12.peg.1134 and 511145.12.peg.1138

66. 12-methyl-3-oxo-tetra-decanoyl-ACPNADP+ oxidoreductase (3OAR12M14), EC 1.1.1.100
   12-methyl-3-oxo-tetra-decanoyl-ACP + H+ + NADPH ⇌ 12-methyl-3-hydroxy-tetra-decanoyl-ACP + NADP+  (cytosol)
   Genes: 511145.12.peg.1136 or 511145.12.peg.2219

67. 12-methyl-3-hydroxy-tetra-decanoyl-ACP hydro-lyase (3HAD12M14), EC 4.2.1.59
   12-methyl-3-hydroxy-tetra-decanoyl-ACP → 12-methyl-trans-tetra-dec-2-enoyl-ACP + H2O  (cytosol)
   Genes: 511145.12.peg.187

68. 12-methyl-trans-tetra-dec-2-enoyl-ACPNAD+ oxidoreductase (A-specific) (EAR12M14x), EC 1.3.1.9
   12-methyl-trans-tetra-dec-2-enoyl-ACP + H+ + NADH → 12-methyl-tetra-decanoyl-ACP + NAD+  (cytosol)
   Genes: 511145.12.peg.1342

69. 12-methyl-tetra-decanoyl-ACPmalonyl-[acyl-carrier-protein] C-acyltransferase (decarboxylating) (3OAS12M14), EC 2.3.1.41
   12-methyl-tetra-decanoyl-ACP + H+ + Malonyl-[acyl-carrier protein] → 14-methyl-3-oxo-hexa-decanoyl-ACP + acyl carrier protein + CO2  (cytosol)
   Genes: 511145.12.peg.1134 and 511145.12.peg.1138

70. 14-methyl-3-oxo-hexa-decanoyl-ACPNADP+ oxidoreductase (3OAR14M16), EC 1.1.1.100
   14-methyl-3-oxo-hexa-decanoyl-ACP + H+ + NADPH ⇌ 14-methyl-3-hydroxy-hexa-decanoyl-ACP + NADP+  (cytosol)
   Genes: 511145.12.peg.1136 or 511145.12.peg.2219

71. 14-methyl-3-hydroxy-hexa-decanoyl-ACP hydro-lyase (3HAD14M16), EC 4.2.1.59
   14-methyl-3-hydroxy-hexa-decanoyl-ACP → 14-methyl-trans-hexa-dec-2-enoyl-ACP + H2O  (cytosol)
   Genes: 511145.12.peg.187

72. 14-methyl-trans-hexa-dec-2-enoyl-ACPNAD+ oxidoreductase (A-specific) (EAR14M16x), EC 1.3.1.9
   14-methyl-trans-hexa-dec-2-enoyl-ACP + H+ + NADH → 14-methyl-hexa-decanoyl-ACP + NAD+  (cytosol)
   Genes: 511145.12.peg.1342

73. 3-hydroxyacyl-CoA dehydratase (3-hydroxyisobutyryl-CoA) (ECOAH12), EC 4.2.1.17
   2-Methylprop-2-enoyl-CoA + H2O → (S)-3-Hydroxyisobutyryl-CoA  (cytosol)
   Genes: 511145.12.peg.2437 or 511145.12.peg.3960

74. 2-Methylprop-2-enoyl-CoA (2-Methylbut-2-enoyl-CoA) (ECOAH9), EC 4.2.1.17
   2-methylcrotonoyl-CoA(4-) + H2O ⇌ (2S,3S)-3-hydroxy-2-methylbutanoyl-CoA(4-)  (cytosol)
   Genes: 511145.12.peg.2437 or 511145.12.peg.3960

75. 3-hydroxyacyl-CoA dehydrogenase (2-Methylacetoacetyl-CoA) (HACD9), EC 1.1.1.35
   (2S,3S)-3-hydroxy-2-methylbutanoyl-CoA(4-) + NAD+ ⇌ 2-methylacetoacetyl-CoA(4-) + H+ + NADH  (cytosol)
   Genes: 511145.12.peg.2437 or 511145.12.peg.3960

76. fatty-acid--CoA ligase (tetradecanoate) (FACOAL140)
   ATP + CoA + tetradecanoate (n-C14:0) ⇌ AMP + Diphosphate + Tetradecanoyl-CoA (n-C14:0CoA)  (cytosol)
   Genes: 511145.12.peg.1772 or 511145.12.peg.1881

77. C160 Fatty Acid Activation (FACOAL160i), EC 6.2.1.3
   ATP + CoA + Hexadecanoate (n-C16:0) → AMP + Palmitoyl-CoA (n-C16:0CoA) + Diphosphate  (cytosol)
   Genes: 511145.12.peg.1772 or 511145.12.peg.1881

78. Fatty-Acid- Coenzyme A Ligase (Hexadecenoate) (FACOAL161)
   ATP + CoA + Hexadecenoate (n-C16:1) ⇌ AMP + Hexadecenoyl-CoA (n-C16:1CoA) + Diphosphate  (cytosol)
   Genes: 511145.12.peg.1772 or 511145.12.peg.1881

79. C180 Fatty Acid Activation (FACOAL180i), EC 6.2.1.3
   ATP + CoA + octadecanoate (n-C18:0) → AMP + Diphosphate + Stearoyl-CoA (n-C18:0CoA)  (cytosol)
   Genes: 511145.12.peg.1772 or 511145.12.peg.1881

80. C181 Fatty Acid Activation (FACOAL181i), EC 6.2.1.3
   ATP + CoA + octadecenoate (n-C18:1) → AMP + Octadecenoyl-CoA (n-C18:1CoA) + Diphosphate  (cytosol)
   Genes: 511145.12.peg.1772 or 511145.12.peg.1881

81. fatty-acid--CoA ligase (ANTEISO15) (FACOALAI15), EC 6.2.1.3
   ATP + CoA + Fatty acid (Anteiso-C15:0) ⇌ fa4coa,Anteiso-C15:0 CoA Anteisopentadecanoyl-CoA + AMP + Diphosphate  (cytosol)
   Genes: 511145.12.peg.1772 or 511145.12.peg.1881

82. fatty-acid--CoA ligase (ANTEISO17) (FACOALAI17), EC 6.2.1.3
   ATP + CoA + Fatty acid (Anteiso-C17:0) ⇌ fa12coa,Anteiso-C17:0 CoA Anteisoheptadecanoyl-CoA + AMP + Diphosphate  (cytosol)
   Genes: 511145.12.peg.1772 or 511145.12.peg.1881

83. fatty-acid--CoA ligase (ISO14) (FACOALI14), EC 6.2.1.3
   ATP + CoA + Fatty acid (Iso-C14:0) ⇌ AMP + fa1coa,Iso-C14:0 CoA Isotetradecanoyl-CoA + Diphosphate  (cytosol)
   Genes: 511145.12.peg.1772 or 511145.12.peg.1881

84. fatty-acid--CoA ligase (ISO15) (FACOALI15), EC 6.2.1.3
   ATP + CoA + Fatty acid (Iso-C15:0) ⇌ AMP + fa3coa,Iso-C15:0 CoA Isopentadecanoyl-CoA + Diphosphate  (cytosol)
   Genes: 511145.12.peg.1772 or 511145.12.peg.1881

85. fatty-acid--CoA ligase (ISO16) (FACOALI16), EC 6.2.1.3
   ATP + CoA + Fatty acid (iso-C16:0) ⇌ AMP + fa6coa,Iso-C16:0 CoA Isohexadecanoyl-CoA + Diphosphate  (cytosol)
   Genes: 511145.12.peg.1772 or 511145.12.peg.1881

86. fatty-acid--CoA ligase (ISO17) (FACOALI17), EC 6.2.1.3
   ATP + CoA + Fatty acid (Iso-C17:0) ⇌ AMP + fa11coa, Iso-C17:0 CoA Isoheptadecanoyl-CoA + Diphosphate  (cytosol)
   Genes: 511145.12.peg.1772 or 511145.12.peg.1881

87. 3-hydroxyacyl-CoA dehydrogenase (acetoacetyl-CoA) (HACD1), EC 1.1.1.35
   Acetoacetyl-CoA + H+ + NADH ⇌ (S)-3-hydroxybutanoyl-CoA(4-) + NAD+  (cytosol)
   Genes: 511145.12.peg.2437 or 511145.12.peg.3960

88. 3-hydroxyacyl-CoA dehydratase (3-hydroxybutanoyl-CoA) (ECOAH1), EC 4.2.1.17
   (S)-3-hydroxybutanoyl-CoA(4-) ⇌ crotonoyl-CoA(4-) + H2O  (cytosol)
   Genes: 511145.12.peg.2437 or 511145.12.peg.3960

89. 3-hydroxyacyl-CoA dehydrogenase (3-oxohexanoyl-CoA) (HACD2), EC 1.1.1.35
   3-Oxohexanoyl-CoA + H+ + NADH ⇌ (S)-3-Hydroxyhexanoyl-CoA + NAD+  (cytosol)
   Genes: 511145.12.peg.2437 or 511145.12.peg.3960

90. 3-hydroxyacyl-CoA dehydratase (3-hydroxyhexanoyl-CoA) (ECOAH2), EC 4.2.1.17
   (S)-3-Hydroxyhexanoyl-CoA ⇌ H2O + trans-Hex-2-enoyl-CoA  (cytosol)
   Genes: 511145.12.peg.2437 or 511145.12.peg.3960

91. 3-hydroxyacyl-CoA dehydrogenase (3-oxooctanoyl-CoA) (HACD3), EC 1.1.1.35
   3-Oxooctanoyl-CoA + H+ + NADH ⇌ (S)-3-Hydroxyoctanoyl-CoA + NAD+  (cytosol)
   Genes: 511145.12.peg.2437 or 511145.12.peg.3960

92. 3-hydroxyacyl-CoA dehydratase (3-hydroxyoctanoyl-CoA) (ECOAH3), EC 4.2.1.17
   (S)-3-Hydroxyoctanoyl-CoA ⇌ H2O + trans-Oct-2-enoyl-CoA  (cytosol)
   Genes: 511145.12.peg.2437 or 511145.12.peg.3960

93. acyl-CoA dehydrogenase (octanoyl-CoA), reversed (ACOAD3rev), EC 1.3.8.7, 1.3.8.8
   H+ + NADH + trans-Oct-2-enoyl-CoA → NAD+ + Octanoyl-CoA (n-C8:0CoA)  (cytosol)
   Genes: 511145.12.peg.223

94. 3-hydroxyacyl-CoA dehydrogenase (3-oxodecanoyl-CoA) (HACD4), EC 1.1.1.35
   3-Oxodecanoyl-CoA + H+ + NADH ⇌ (S)-3-Hydroxydecanoyl-CoA + NAD+  (cytosol)
   Genes: 511145.12.peg.2437 or 511145.12.peg.3960

95. 3-hydroxyacyl-CoA dehydratase (3-hydroxydecanoyl-CoA) (ECOAH4), EC 4.2.1.17
   (S)-3-Hydroxydecanoyl-CoA ⇌ trans-Dec-2-enoyl-CoA + H2O  (cytosol)
   Genes: 511145.12.peg.2437 or 511145.12.peg.3960

96. acyl-CoA dehydrogenase (decanoyl-CoA), reversed (ACOAD4rev), EC 1.3.8.7, 1.3.8.8
   trans-Dec-2-enoyl-CoA + H+ + NADH → Decanoyl-CoA (n-C10:0CoA) + NAD+  (cytosol)
   Genes: 511145.12.peg.223

97. 3-hydroxyacyl-CoA dehydrogenase (3-oxododecanoyl-CoA) (HACD5), EC 1.1.1.35
   3-Oxododecanoyl-CoA + H+ + NADH ⇌ (S)-3-Hydroxydodecanoyl-CoA + NAD+  (cytosol)
   Genes: 511145.12.peg.2437 or 511145.12.peg.3960

98. 3-hydroxyacyl-CoA dehydratase (3-hydroxydodecanoyl-CoA) (ECOAH5), EC 4.2.1.17
   (S)-3-Hydroxydodecanoyl-CoA ⇌ trans-Dodec-2-enoyl-CoA + H2O  (cytosol)
   Genes: 511145.12.peg.2437 or 511145.12.peg.3960

99. acyl-CoA dehydrogenase (dodecanoyl-CoA), reversed (ACOAD5rev), EC 1.3.8.7, 1.3.8.8
   trans-Dodec-2-enoyl-CoA + H+ + NADH → Dodecanoyl-CoA (n-C12:0CoA) + NAD+  (cytosol)
   Genes: 511145.12.peg.223

100. 3-hydroxyacyl-CoA dehydrogenase (3-oxotetradecanoyl-CoA) (HACD6), EC 1.1.1.35
   3-Oxotetradecanoyl-CoA + H+ + NADH ⇌ (S)-3-Hydroxytetradecanoyl-CoA + NAD+  (cytosol)
   Genes: 511145.12.peg.2437 or 511145.12.peg.3960

101. 3-hydroxyacyl-CoA dehydratase (3-hydroxytetradecanoyl-CoA) (ECOAH6), EC 4.2.1.17
   (S)-3-Hydroxytetradecanoyl-CoA ⇌ H2O + trans-Tetradec-2-enoyl-CoA  (cytosol)
   Genes: 511145.12.peg.2437 or 511145.12.peg.3960

102. acyl-CoA dehydrogenase (tetradecanoyl-CoA), reversed (ACOAD6rev), EC 1.3.8.7, 1.3.8.8
   H+ + NADH + trans-Tetradec-2-enoyl-CoA → NAD+ + Tetradecanoyl-CoA (n-C14:0CoA)  (cytosol)
   Genes: 511145.12.peg.223

103. 3-hydroxyacyl-CoA dehydrogenase (3-oxohexadecanoyl-CoA) (HACD7), EC 1.1.1.35
   3-oxopalmitoyl-CoA(4-) + H+ + NADH ⇌ (S)-3-Hydroxyhexadecanoyl-CoA + NAD+  (cytosol)
   Genes: 511145.12.peg.2437 or 511145.12.peg.3960

104. 3-hydroxyacyl-CoA dehydratase (3-hydroxyhexadecanoyl-CoA) (ECOAH7), EC 4.2.1.17
   (S)-3-Hydroxyhexadecanoyl-CoA ⇌ H2O + trans-Hexadec-2-enoyl-CoA  (cytosol)
   Genes: 511145.12.peg.2437 or 511145.12.peg.3960

105. acyl-CoA dehydrogenase (hexadecanoyl-CoA), irreversible (ACOAD7i), EC 1.3.8.7, 1.3.8.8
   H+ + trans-Hexadec-2-enoyl-CoA + NADH → NAD+ + Palmitoyl-CoA (n-C16:0CoA)  (cytosol)
   Genes: 511145.12.peg.223

106. 3-hydroxyadipyl-CoA dehydrogenase (NADH) (HADPCOADH3), EC 1.1.1.35
   (3S)-3-Hydroxyadipyl-CoA + NAD+ → H+ + NADH + 3-Oxoadipyl-CoA  (cytosol)
   Genes: 511145.12.peg.2437 or 511145.12.peg.3960

107. beta-ketoacyl-ACP synthase (KAS14), EC 2.3.1.41
   Acetyl-ACP + H+ + Malonyl-[acyl-carrier protein] → acyl carrier protein + Acetoacetyl-ACP + CO2  (cytosol)
   Genes: (511145.12.peg.1134 and 511145.12.peg.1138) or 511145.12.peg.2419

108. 3-oxoacyl-[acyl-carrier-protein] reductase (n-C4:0) (3OAR40), EC 1.1.1.100
   Acetoacetyl-ACP + H+ + NADPH ⇌ (3R)-3-Hydroxyacyl-[acyl-carrier protein] + NADP+  (cytosol)
   Genes: 511145.12.peg.1136 or 511145.12.peg.2219

109. 3-hydroxyacyl-[acyl-carrier-protein] dehydratase (n-C4:0) (3HAD40), EC 4.2.1.59
   (3R)-3-Hydroxyacyl-[acyl-carrier protein] → But-2-enoyl-[acyl-carrier protein] + H2O  (cytosol)
   Genes: 511145.12.peg.187 or 511145.12.peg.988

110. enoyl-[acyl-carrier-protein] reductase (NADH) (n-C4:0) (EAR40x), EC 1.3.1.9
   But-2-enoyl-[acyl-carrier protein] + H+ + NADH → Butyryl-ACP (n-C4:0ACP) + NAD+  (cytosol)
   Genes: 511145.12.peg.1342

111. 3-oxoacyl-[acyl-carrier-protein] synthase (n-C6:0) (3OAS60), EC 2.3.1.41
   Butyryl-ACP (n-C4:0ACP) + H+ + Malonyl-[acyl-carrier protein] → 3-Oxohexanoyl-[acyl-carrier protein] + acyl carrier protein + CO2  (cytosol)
   Genes: (511145.12.peg.1134 and 511145.12.peg.1138) or 511145.12.peg.2419

112. 3-oxoacyl-[acyl-carrier-protein] reductase (n-C6:0) (3OAR60), EC 1.1.1.100
   3-Oxohexanoyl-[acyl-carrier protein] + H+ + NADPH ⇌ (R)-3-Hydroxyhexanoyl-[acyl-carrier protein] + NADP+  (cytosol)
   Genes: 511145.12.peg.1136 or 511145.12.peg.2219

113. 3-hydroxyacyl-[acyl-carrier-protein] dehydratase (n-C6:0) (3HAD60), EC 4.2.1.59
   (R)-3-Hydroxyhexanoyl-[acyl-carrier protein] → H2O + trans-Hex-2-enoyl-[acyl-carrier protein]  (cytosol)
   Genes: 511145.12.peg.187 or 511145.12.peg.988

114. enoyl-[acyl-carrier-protein] reductase (NADH) (n-C6:0) (EAR60x), EC 1.3.1.9
   H+ + NADH + trans-Hex-2-enoyl-[acyl-carrier protein] → Hexanoyl-ACP (n-C6:0ACP) + NAD+  (cytosol)
   Genes: 511145.12.peg.1342

115. 3-oxoacyl-[acyl-carrier-protein] synthase (n-C8:0) (3OAS80), EC 2.3.1.41
   H+ + Hexanoyl-ACP (n-C6:0ACP) + Malonyl-[acyl-carrier protein] → 3-Oxooctanoyl-[acyl-carrier protein] + acyl carrier protein + CO2  (cytosol)
   Genes: (511145.12.peg.1134 and 511145.12.peg.1138) or 511145.12.peg.2419

116. 3-oxoacyl-[acyl-carrier-protein] reductase (n-C8:0) (3OAR80), EC 1.1.1.100
   3-Oxooctanoyl-[acyl-carrier protein] + H+ + NADPH ⇌ (R)-3-Hydroxyoctanoyl-[acyl-carrier protein] + NADP+  (cytosol)
   Genes: 511145.12.peg.1136 or 511145.12.peg.2219

117. 3-hydroxyacyl-[acyl-carrier-protein] dehydratase (n-C8:0) (3HAD80), EC 4.2.1.59
   (R)-3-Hydroxyoctanoyl-[acyl-carrier protein] → H2O + trans-Oct-2-enoyl-[acyl-carrier protein]  (cytosol)
   Genes: 511145.12.peg.187 or 511145.12.peg.988

118. enoyl-[acyl-carrier-protein] reductase (NADH) (n-C8:0) (EAR80x), EC 1.3.1.9
   H+ + NADH + trans-Oct-2-enoyl-[acyl-carrier protein] → NAD+ + Octanoyl-ACP (n-C8:0ACP)  (cytosol)
   Genes: 511145.12.peg.1342

119. 3-oxoacyl-[acyl-carrier-protein] synthase (n-C10:0) (3OAS100), EC 2.3.1.41
   H+ + Malonyl-[acyl-carrier protein] + Octanoyl-ACP (n-C8:0ACP) → 3-Oxodecanoyl-[acyl-carrier protein] + acyl carrier protein + CO2  (cytosol)
   Genes: (511145.12.peg.1134 and 511145.12.peg.1138) or 511145.12.peg.2419

120. 3-oxoacyl-[acyl-carrier-protein] reductase (n-C10:0) (3OAR100), EC 1.1.1.100
   3-Oxodecanoyl-[acyl-carrier protein] + H+ + NADPH ⇌ (R)-3-Hydroxydecanoyl-[acyl-carrier protein] + NADP+  (cytosol)
   Genes: 511145.12.peg.1136 or 511145.12.peg.2219

121. 3-hydroxyacyl-[acyl-carrier-protein] dehydratase (n-C10:0) (3HAD100), EC 4.2.1.59
   (R)-3-Hydroxydecanoyl-[acyl-carrier protein] → H2O + trans-Dec-2-enoyl-[acyl-carrier protein]  (cytosol)
   Genes: 511145.12.peg.187 or 511145.12.peg.988

122. enoyl-[acyl-carrier-protein] reductase (NADH) (n-C10:0) (EAR100x), EC 1.3.1.9
   H+ + NADH + trans-Dec-2-enoyl-[acyl-carrier protein] → Decanoyl-ACP (n-C10:0ACP) + NAD+  (cytosol)
   Genes: 511145.12.peg.1342

123. 3-oxoacyl-[acyl-carrier-protein] synthase (n-C12:0) (3OAS120), EC 2.3.1.41
   Decanoyl-ACP (n-C10:0ACP) + H+ + Malonyl-[acyl-carrier protein] → 3-Oxododecanoyl-[acyl-carrier protein] + acyl carrier protein + CO2  (cytosol)
   Genes: (511145.12.peg.1134 and 511145.12.peg.1138) or 511145.12.peg.2419

124. 3-oxoacyl-[acyl-carrier-protein] reductase (n-C12:0) (3OAR120), EC 1.1.1.100
   3-Oxododecanoyl-[acyl-carrier protein] + H+ + NADPH ⇌ (R)-3-Hydroxydodecanoyl-[acyl-carrier protein] + NADP+  (cytosol)
   Genes: 511145.12.peg.1136 or 511145.12.peg.2219

125. 3-hydroxyacyl-[acyl-carrier-protein] dehydratase (n-C12:0) (3HAD120), EC 4.2.1.59
   (R)-3-Hydroxydodecanoyl-[acyl-carrier protein] → H2O + trans-Dodec-2-enoyl-[acyl-carrier protein]  (cytosol)
   Genes: 511145.12.peg.187 or 511145.12.peg.988

126. enoyl-[acyl-carrier-protein] reductase (NADH) (n-C12:0) (EAR120x), EC 1.3.1.9
   H+ + NADH + trans-Dodec-2-enoyl-[acyl-carrier protein] → Dodecanoyl-ACP (n-C12:0ACP) + NAD+  (cytosol)
   Genes: 511145.12.peg.1342

127. 3-oxoacyl-[acyl-carrier-protein] synthase (n-C14:0) (3OAS140), EC 2.3.1.41
   Dodecanoyl-ACP (n-C12:0ACP) + H+ + Malonyl-[acyl-carrier protein] → 3-Oxotetradecanoyl-[acyl-carrier protein] + acyl carrier protein + CO2  (cytosol)
   Genes: (511145.12.peg.1134 and 511145.12.peg.1138) or 511145.12.peg.2419

128. 3-oxoacyl-[acyl-carrier-protein] reductase (n-C14:0) (3OAR140), EC 1.1.1.100
   3-Oxotetradecanoyl-[acyl-carrier protein] + H+ + NADPH ⇌ (R)-3-Hydroxytetradecanoyl-[acyl-carrier protein] + NADP+  (cytosol)
   Genes: 511145.12.peg.1136 or 511145.12.peg.2219

129. 3-hydroxyacyl-[acyl-carrier-protein] dehydratase (n-C14:0) (3HAD140), EC 4.2.1.59
   (R)-3-Hydroxytetradecanoyl-[acyl-carrier protein] → H2O + trans-Tetradec-2-enoyl-[acyl-carrier protein]  (cytosol)
   Genes: 511145.12.peg.187 or 511145.12.peg.988

130. enoyl-[acyl-carrier-protein] reductase (NADH) (n-C14:0) (EAR140x), EC 1.3.1.9
   H+ + NADH + trans-Tetradec-2-enoyl-[acyl-carrier protein] → Myristoyl-ACP (n-C14:0ACP) + NAD+  (cytosol)
   Genes: 511145.12.peg.1342

131. 3-oxoacyl-[acyl-carrier-protein] synthase (n-C16:0) (3OAS160), EC 2.3.1.41
   H+ + Malonyl-[acyl-carrier protein] + Myristoyl-ACP (n-C14:0ACP) → 3-Oxohexadecanoyl-[acyl-carrier protein] + acyl carrier protein + CO2  (cytosol)
   Genes: (511145.12.peg.1134 and 511145.12.peg.1138) or 511145.12.peg.2419

132. 3-oxoacyl-[acyl-carrier-protein] reductase (n-C16:0) (3OAR160), EC 1.1.1.100
   3-Oxohexadecanoyl-[acyl-carrier protein] + H+ + NADPH ⇌ R-3-hydroxypalmitoyl-[acyl-carrier protein] + NADP+  (cytosol)
   Genes: 511145.12.peg.1136 or 511145.12.peg.2219

133. 3-hydroxyacyl-[acyl-carrier-protein] dehydratase (n-C16:0) (3HAD160), EC 4.2.1.59
   R-3-hydroxypalmitoyl-[acyl-carrier protein] → H2O + trans-Hexadec-2-enoyl-[acyl-carrier protein]  (cytosol)
   Genes: 511145.12.peg.187 or 511145.12.peg.988

134. enoyl-[acyl-carrier-protein] reductase (NADH) (n-C16:0) (EAR160x), EC 1.3.1.9
   H+ + NADH + trans-Hexadec-2-enoyl-[acyl-carrier protein] → NAD+ + Palmitoyl-ACP (n-C16:0ACP)  (cytosol)
   Genes: 511145.12.peg.1342

135. 3-oxoacyl-[acyl-carrier-protein] synthase (n-C18:0) (3OAS180), EC 2.3.1.41
   H+ + Malonyl-[acyl-carrier protein] + Palmitoyl-ACP (n-C16:0ACP) → 3-Oxooctadecanoyl-[acyl-carrier protein] + acyl carrier protein + CO2  (cytosol)
   Genes: 511145.12.peg.1134 and 511145.12.peg.1138

136. 3-oxoacyl-[acyl-carrier-protein] reductase (n-C18:0) (3OAR180), EC 1.1.1.100
   3-Oxooctadecanoyl-[acyl-carrier protein] + H+ + NADPH ⇌ (R)-3-Hydroxyoctadecanoyl-[acyl-carrier protein] + NADP+  (cytosol)
   Genes: 511145.12.peg.1136 or 511145.12.peg.2219

137. 3-hydroxyacyl-[acyl-carrier-protein] dehydratase (n-C18:0) (3HAD180), EC 4.2.1.59
   (R)-3-Hydroxyoctadecanoyl-[acyl-carrier protein] → H2O + trans-octadec-2-enoyl-[acyl-carrier protein]  (cytosol)
   Genes: 511145.12.peg.187

138. enoyl-[acyl-carrier-protein] reductase (NADH) (n-C18:0) (EAR180x), EC 1.3.1.9
   H+ + NADH + trans-octadec-2-enoyl-[acyl-carrier protein] → NAD+ + Octadecanoyl-ACP (n-C18:0ACP)  (cytosol)
   Genes: 511145.12.peg.1342